EMBL GEMs Bacteroides stercoris ATCC 43183: Glycine, serine, alanine, and threonine metabolism
Organism: Bacteroides stercoris ATCC 43183
3 reactions and 3 genes.
The model file names no subsystems; reactions are grouped by the subsystem or pathway that their identifiers have in BiGG, VMH, KEGG or MetaCyc, so a group may be only a fragment of its pathway.

1. Glycine C acetyltransferase  irreversible (GLYATi), EC 2.3.1.37
   L-2-Amino-3-oxobutanoate + CoA -> Acetyl-CoA + Glycine  (cytosol)
   Genes: kbl

2. L-allo-Threonine Aldolase (THRA2i), EC 4.1.2.5
   L-Allo-threonine -> Acetaldehyde + Glycine  (cytosol)
   Genes: glyA or BACSTE_RS06590

3. Threonine aldolase (THRAi), EC 4.1.2.5
   L-Threonine -> Acetaldehyde + Glycine  (cytosol)
   Genes: glyA or BACSTE_RS06590